Organism: Saccharomyces cerevisiae
Category: Metabolite Pathway / Metabolic

Description:
The biosynthesis of cardiolipin (CL) begins in the endoplasmic reticulum. Glycerone phosphate interacts with an NADPH resulting in the release of NADP and glycerol 3-phosphate. Glycerol 3-phosphate reacts with glycerol-3-phosphate O-acyltransferase resulting in the release of 1-acyl-sn-glycerol 3-phosphate (lysophosphatidic acid or LysoPA). The resulting compound reacts with an acyl-CoA via lysophosphatidate acyltransferase, resulting in the release of a phosphatidic acid (PA or 1,2-diacyl-sn-glycerol 3-phosphate). Phosphatidic acid is transported to the mitochondrial outer membrane. Once in, it gets transported into the mitochondrial inner membrane. The phosphatidic acid reacts with cytidine triphosphate through a phosphatidate cytidyltransferase resulting in the release of a CDP-diacylglycerol (CDP-DG). The resulting compound reacts with a glycerol 3-phosphate through a CDP-diacylglycerol-glycerol-3-phosphate 3-phosphatidyltransferase resulting in the release of cytidine monophosphate and phosphatidylglycerophosphate (PGP). PGP reacts with phosphatidylglycerophosphatase GEP4 resulting in the release of phosphatidylglycerol (PG). PG reacts with a CDP-DG through a cardiolipin synthase resulting in the release of CL and cytidine monophosphate. Cardiolipin remodelling begins with the removal of an acyl chain to form 1-monolysocardiolipin (1-MLCL) via the lipase Cld1p. This is followed by the enzyme Taz1p transferring an acyl chain from a phospholipid (e.g. phosphatidylcholine) to reform cardiolipin.

Reactions and transport:
1. Hydrogen Ion + Glycerone phosphate + NADPH => NADP + Glycerol 3-phosphate
2. (2E)-Hexadecenoyl-CoA + Glycerol 3-phosphate => Coenzyme A + 1-palmitoylglycerol 3-phosphate; enzyme: Glycerol-3-phosphate O-acyltransferase (GPT2, SCT1)
3. Palmityl-CoA + 1-palmitoylglycerol 3-phosphate => Coenzyme A + PA(12:0/14:0); enzyme: oleoyl-CoA: lysophosphatidate acyltransferase (LOA1, ALE1, TGL4, SLC1, TGL5)
4. Transport: PA(12:0/14:0) [Mitochondrial Outer Membrane] => PA(12:0/14:0) [Inner Membrane]; transporter: Ups1/Mdm35p heterodimer (UPS1, MDM35)
5. Transport: PA(12:0/14:0) [Endoplasmic Reticulum] => PA(12:0/14:0) [Mitochondrial Outer Membrane]; transporter: ERMES COMPLEX (MMM1, MDM12, MDM10, MDM34)
6. Cytidine triphosphate + Hydrogen Ion + PA(12:0/14:0) => CDP-DG(12:0/14:0) + Pyrophosphate; enzyme: Phosphatidate cytidylyltransferase (CDS1, TAM41); EC 2.7.7.41
7. CDP-DG(12:0/14:0) + Glycerol 3-phosphate => Cytidine monophosphate + PGP(16:0/16:0) + Hydrogen Ion; enzyme: CDP-diacylglycerol--glycerol-3-phosphate 3-phosphatidyltransferase (PGS1); EC 2.7.8.5
8. Water + PGP(16:0/16:0) => PG(16:0/16:0) + Phosphate; enzyme: Phosphatidylglycerophosphatase GEP4, mitochondrial (GEP4); EC 3.1.3.27
9. CDP-DG(16:0/30:0) + PG(16:0/16:0) => Cytidine monophosphate + Hydrogen Ion + CL(12:0/14:0/16:0/30:0); enzyme: Cardiolipin synthase (CMP-forming) (CRD1); EC 2.7.8.41
10. CL(12:0/14:0/16:0/30:0) => CL(12:0/14:0/16:0/30:0) (the change is not specified)
11. CL(12:0/14:0/16:0/30:0) => 1-MLCL(0:0/12:0/14:0/16:0); enzyme: lipase Cldp1 (CENPK1137D_3078)
12. 1-MLCL(0:0/12:0/14:0/16:0) => 2-MLCL(12:0/14:0/16:0/0:0)
13. 2-MLCL(12:0/14:0/16:0/0:0) => 2-MLCL(12:0/14:0/16:0/0:0) (the change is not specified)
14. 2-MLCL(12:0/14:0/16:0/0:0) => CL(12:0/14:0/16:0/30:0); enzyme: transacylase Taz1p (CENPK1137D_1833)

Proteins:
Glycerol-3-phosphate O-acyltransferase 2 (GPT2, P36148); Glycerol-3-phosphate O-acyltransferase 1 (SCT1, P32784); acyl-CoA:lyso-phospholipid acyltransferase (ALE1, Q08548); Probable 1-acyl-sn-glycerol-3-phosphate acyltransferase (SLC1, P33333); Lipase 4 (TGL4, P36165); Lysophosphatidic acid:oleoyl-CoA acyltransferase 1 (LOA1, Q06508); Lipase 5 (TGL5, Q12043); CDP-diacylglycerol--glycerol-3-phosphate 3-phosphatidyltransferase (PGS1, P25578); Phosphatidate cytidylyltransferase, mitochondrial (TAM41, P53230); Phosphatidylglycerophosphatase GEP4, mitochondrial (GEP4, P38812); Protein UPS1, mitochondrial (UPS1, Q05776); Mitochondrial distribution and morphology protein 34 (MDM34, P53083); Phosphatidate cytidylyltransferase (CDS1, P38221); Mitochondrial distribution and morphology protein 35 (MDM35, O60200); Maintenance of mitochondrial morphology protein 1 (MMM1, P41800); Mitochondrial distribution and morphology protein 10 (MDM10, P18409); Mitochondrial distribution and morphology protein 12 (MDM12, Q92328); Cardiolipin synthase (CMP-forming) (CRD1, Q07560); lipase Cldp1 (CENPK1137D_3078, N1P9W4); transacylase Taz1p (CENPK1137D_1833, N1NWI7)

Metabolites:
(2E)-Hexadecenoyl-CoA; 1-MLCL(0:0/12:0/14:0/16:0); 1-palmitoylglycerol 3-phosphate; 2-MLCL(12:0/14:0/16:0/0:0); CDP-DG(12:0/14:0); CDP-DG(16:0/30:0); CL(12:0/14:0/16:0/30:0); Coenzyme A; Cytidine monophosphate; Cytidine triphosphate; Glycerol 3-phosphate; Glycerone phosphate; Hydrogen Ion; NADP; NADPH; PA(12:0/14:0); PG(16:0/16:0); PGP(16:0/16:0); Palmityl-CoA; Phosphate; Pyrophosphate; Water

References:
PMID 8196651, PMID 7961476, PMID 15210723, PMID 7476212, PMID 8789261, PMID 9169874, PMID 11544256, PMID 8196765, PMID 24374639, PMID 7608137, PMID 1332308, PMID 8972579, PMID 8203164

Pathway: Cardiolipin Biosynthesis CL(12:0/14:0/16:0/30:0) (SMP0005415, PW006213)